Nitrosomonas_europaea_ATCC_19718_SEED_model (chaplenf/microBiome-v2.1): Phenylalanine, tyrosine and tryptophan biosynthesis
Organism: Nitrosomonas europaea ATCC 19718
21 reactions and 17 genes.
The model file names no subsystems; reactions are grouped by the subsystem or pathway that their identifiers have in BiGG, VMH, KEGG or MetaCyc, so a group may be only a fragment of its pathway.

reaction | equation | compartment | EC | gene rule | PMID
L-Arogenate hydro-lyase (decarboxylating) | H+ + Pretyrosine -> H2O + CO2 + L-Phenylalanine | cytosol | 4.2.1.51, 4.2.1.91 | peg.323 | -
L-arogenate:NAD+ oxidoreductase | NADP + Pretyrosine <-> NADPH + CO2 + L-Tyrosine | cytosol | 1.3.1.43 | peg.323 | -
ATP:shikimate 3-phosphotransferase | ATP + Shikimate <-> ADP + 3-phosphoshikimate | cytosol | 2.7.1.71 | peg.1896 | -
Phosphoenolpyruvate:3-phosphoshikimate | Phosphoenolpyruvate + 3-phosphoshikimate <-> Phosphate + H+ + 5-O--1-Carboxyvinyl-3-phosphoshikimate | cytosol | 2.5.1.19 | peg.1880 | -
5-O-(1-Carboxyvinyl)-3-phosphoshikimate phosphate-lyase | 5-O--1-Carboxyvinyl-3-phosphoshikimate -> Phosphate + H+ + Chorismate | cytosol | 4.2.3.5 | peg.1798 | -
Chorismate pyruvatemutase | Chorismate -> Prephenate | cytosol | 5.4.99.5 | peg.321 | -
Prephenate:NAD+ oxidoreductase(decarboxylating) | NADH_C21H27N7O14P2 + Prephenate -> NADH + CO2 + p-hydroxyphenylpyruvate | cytosol | 1.3.1.12 | peg.321 | -
Prephenate hydro-lyase (decarboxylating) | H+ + Prephenate -> H2O + CO2 + Phenylpyruvate | cytosol | 4.2.1.51 | peg.321 | -
L-Aspartate:2-oxoglutarate aminotransferase | Oxaloacetate + Pretyrosine <-> L-Aspartate + Prephenate | cytosol | 2.6.1.57 | peg.322 | -
Chorismate pyruvate-lyase (amino-accepting) | NH3 + Chorismate -> H2O + Pyruvate + H+ + Anthranilate | cytosol | 4.1.3.27 | peg.14 and peg.2053 | -
N-(5-Phospho-D-ribosyl)anthranilate:pyrophosphate | Anthranilate + PRPP -> PPi + N-5-phosphoribosyl-anthranilate | cytosol | 2.4.2.18 | peg.13 | -
N-(5-Phospho-beta-D-ribosyl)anthranilate ketol-isomerase | N-5-phosphoribosyl-anthranilate <-> 1-(2-carboxyphenylamino)-1-deoxyribulose 5-phosphate | cytosol | 5.3.1.24 | peg.670 | -
1-(2-Carboxyphenylamino)-1-deoxy-D-ribulose-5-phosphate | H+ + 1-(2-carboxyphenylamino)-1-deoxyribulose 5-phosphate -> H2O + CO2 + Indoleglycerol phosphate | cytosol | 4.1.1.48 | peg.12 | -
(1S,2R)-1-C-(indol-3-yl)glycerol 3-phosphate | Indoleglycerol phosphate <-> Glyceraldehyde3-phosphate + indol | cytosol | 4.1.2.8 | peg.672 | -
L-Serine hydro-lyase (adding indoleglycerol-phosphate) | L-Serine + indol <-> H2O + L-Tryptophan | cytosol | 4.2.1.20 | peg.671 | -
Chorismate pyruvate-lyase (amino-accepting) | L-Glutamine + Chorismate -> Pyruvate + L-Glutamate + H+ + Anthranilate | cytosol | 4.1.3.27 | peg.14 and peg.2053 | -
L-arogenate:NAD+ oxidoreductase | NADH_C21H27N7O14P2 + Pretyrosine -> NADH + CO2 + L-Tyrosine | cytosol | 1.3.1.43 | peg.323 | -
Phosphoenolpyruvate:D-erythrose-4-phosphate | H2O + Phosphoenolpyruvate + D-Erythrose4-phosphate -> Phosphate + H+ + DAHP | cytosol | 2.5.1.54 | peg.804 | -
2-Dehydro-3-deoxy-D-arabino-heptonate 7-phosphate phosphate-lyase | DAHP -> Phosphate + H+ + 5-Dehydroquinate | cytosol | 4.2.3.4 | peg.1897 | -
3-Dehydroquinate hydro-lyase | 5-Dehydroquinate -> H2O + 3-Dehydroshikimate | cytosol | 4.2.1.10 | peg.631 | -
Shikimate:NADP+ 5-oxidoreductase | NADP + Shikimate <-> NADPH + H+ + 3-Dehydroshikimate | cytosol | 1.1.1.25 | peg.1561 | -